EMBL GEMs Clostridium saccharoperbutylacetonicum N1 4 HMT: NAD Metabolism
Organism: Clostridium saccharoperbutylacetonicum N1 4 HMT
6 reactions and 6 genes.
The model file names no subsystems; reactions are grouped by the subsystem or pathway that their identifiers have in BiGG, VMH, KEGG or MetaCyc, so a group may be only a fragment of its pathway.

- ATP + Deamino-NAD+ + L-Glutamine + H2O → AMP + L-Glutamate + H+ + NAD+ + Diphosphate in the cytosol. Nicotinate-mononucleotide adenylyltransferase (EC 6.3.5.1), encoded by WP_015391232.1 or WP_015393110.1.
- ATP + Nicotinate D-ribonucleoside → ADP + H+ + Nicotinate D-ribonucleotide in the cytosol. Nicotinate D-ribonucleotide synthase (ATP) (EC 2.7.1.173), encoded by WP_015395158.1.
- H2O + NMN → Phosphate + N Ribosylnicotinamide C11H15N2O5 in the cytosol. Nicotinamide ribonucleotide phosphohydrolase (EC 3.1.3.5), encoded by WP_015395158.1.
- Phosphate + N Ribosylnicotinamide C11H15N2O5 ⇌ H+ + Nicotinamide + Alpha-D-Ribose 1-phosphate in the cytosol. Purine nucleoside phosphorylase (EC 2.4.2.1), encoded by WP_015391720.1 or WP_015391742.1.
- H+ + Nicotinamide + 5-Phospho-alpha-D-ribose 1-diphosphate → NMN + Diphosphate in the cytosol. NMN synthetase (EC 2.4.2.12), encoded by WP_015393256.1.
- H+ + Nicotinate + Alpha-D-Ribose 1-phosphate → Phosphate + Nicotinate D-ribonucleoside in the cytosol. Nucleotide phosphatase (EC 2.4.2.1), encoded by WP_015391720.1.